Pathway: Fatty acid metabolism - Acinetobacter wuhouensis
KEGG pathway awu01212
Organism: Acinetobacter wuhouensis (Prokaryotes > Bacteria > other Gammaproteobacteria > Acinetobacter)
Derived from the reference map by orthology, which does not show that the pathway is active here.
Class: Pathway map

Fatty acid biosynthesis, elongation (module M00083, complete in this genome)
1. Acetyl-[acyl-carrier protein] + Malonyl-[acyl-carrier protein] => Acetoacetyl-[acp]. Acetyl-[acyl-carrier protein] + Malonyl-[acyl-carrier protein] <=> Acetoacetyl-[acp] + CO2 + Acyl-carrier protein (R04355, EC 2.3.1.41). Catalysed by 3-oxoacyl-[acyl-carrier-protein] synthase I: BEN71_04885.
2. Acetoacetyl-[acp] => (3R)-3-Hydroxybutanoyl-[acyl-carrier protein]. (3R)-3-Hydroxybutanoyl-[acyl-carrier protein] + NADP+ <=> Acetoacetyl-[acp] + NADPH + H+ (R04533, EC 1.1.1.100). Catalysed by 3-oxoacyl-[acyl-carrier protein] reductase: fabG (BEN71_04280), BEN71_10565, BEN71_11880, BEN71_13615.
3. (3R)-3-Hydroxybutanoyl-[acyl-carrier protein] => But-2-enoyl-[acyl-carrier protein]. (3R)-3-Hydroxybutanoyl-[acyl-carrier protein] <=> But-2-enoyl-[acyl-carrier protein] + H2O (R04428, EC 4.2.1.59). Catalysed by 3-hydroxyacyl-[acyl-carrier-protein] dehydratase: fabZ (BEN71_09210).
4. But-2-enoyl-[acyl-carrier protein] => Butyryl-[acp]. Butyryl-[acp] + NAD+ <=> But-2-enoyl-[acyl-carrier protein] + NADH + H+ (R04429, EC 1.3.1.9). Catalysed by enoyl-[acyl-carrier protein] reductase I: BEN71_00110, BEN71_16215. Alternatively: Butyryl-[acp] + NADP+ <=> But-2-enoyl-[acyl-carrier protein] + NADPH + H+ (R04430, EC 1.3.1.10). Catalysed by enoyl-[acyl-carrier protein] reductase I: BEN71_00110, BEN71_16215.
5. Butyryl-[acp] + Malonyl-[acyl-carrier protein] => 3-Oxohexanoyl-[acp]. Butyryl-[acp] + Malonyl-[acyl-carrier protein] <=> 3-Oxohexanoyl-[acp] + CO2 + Acyl-carrier protein (R04952, EC 2.3.1.41). Catalysed by 3-oxoacyl-[acyl-carrier-protein] synthase I: BEN71_04885.
6. 3-Oxohexanoyl-[acp] => (3R)-3-Hydroxyhexanoyl-[acyl-carrier protein]. (3R)-3-Hydroxyhexanoyl-[acyl-carrier protein] + NADP+ <=> 3-Oxohexanoyl-[acp] + NADPH + H+ (R04953, EC 1.1.1.100). Catalysed by 3-oxoacyl-[acyl-carrier protein] reductase: fabG, BEN71_10565, BEN71_11880, BEN71_13615.
7. (3R)-3-Hydroxyhexanoyl-[acyl-carrier protein] => trans-Hex-2-enoyl-[acp]. (3R)-3-Hydroxyhexanoyl-[acyl-carrier protein] <=> trans-Hex-2-enoyl-[acp] + H2O (R04954, EC 4.2.1.59). Catalysed by 3-hydroxyacyl-[acyl-carrier-protein] dehydratase: fabZ.
8. trans-Hex-2-enoyl-[acp] => Hexanoyl-[acp]. Hexanoyl-[acp] + NAD+ <=> trans-Hex-2-enoyl-[acp] + NADH + H+ (R04955, EC 1.3.1.9). Catalysed by enoyl-[acyl-carrier protein] reductase I: BEN71_00110, BEN71_16215. Alternatively: Hexanoyl-[acp] + NADP+ <=> trans-Hex-2-enoyl-[acp] + NADPH + H+ (R04956, EC 1.3.1.10). Catalysed by enoyl-[acyl-carrier protein] reductase I: BEN71_00110, BEN71_16215.
9. Hexanoyl-[acp] + Malonyl-[acyl-carrier protein] => 3-Oxooctanoyl-[acp]. Hexanoyl-[acp] + Malonyl-[acyl-carrier protein] <=> 3-Oxooctanoyl-[acp] + CO2 + Acyl-carrier protein (R04957, EC 2.3.1.41). Catalysed by 3-oxoacyl-[acyl-carrier-protein] synthase I: BEN71_04885.
10. 3-Oxooctanoyl-[acp] => (3R)-3-Hydroxyoctanoyl-[acyl-carrier protein]. (3R)-3-Hydroxyoctanoyl-[acyl-carrier protein] + NADP+ <=> 3-Oxooctanoyl-[acp] + NADPH + H+ (R04536, EC 1.1.1.100). Catalysed by 3-oxoacyl-[acyl-carrier protein] reductase: fabG, BEN71_10565, BEN71_11880, BEN71_13615.
11. (3R)-3-Hydroxyoctanoyl-[acyl-carrier protein] => trans-Oct-2-enoyl-[acp]. (3R)-3-Hydroxyoctanoyl-[acyl-carrier protein] <=> trans-Oct-2-enoyl-[acp] + H2O (R04537, EC 4.2.1.59). Catalysed by 3-hydroxyacyl-[acyl-carrier-protein] dehydratase: fabZ.
12. trans-Oct-2-enoyl-[acp] => Octanoyl-[acp]. Octanoyl-[acp] + NAD+ <=> trans-Oct-2-enoyl-[acp] + NADH + H+ (R04958, EC 1.3.1.9). Catalysed by enoyl-[acyl-carrier protein] reductase I: BEN71_00110, BEN71_16215. Alternatively: Octanoyl-[acp] + NADP+ <=> trans-Oct-2-enoyl-[acp] + NADPH + H+ (R04959, EC 1.3.1.10). Catalysed by enoyl-[acyl-carrier protein] reductase I: BEN71_00110, BEN71_16215.
13. Octanoyl-[acp] + Malonyl-[acyl-carrier protein] => 3-Oxodecanoyl-[acp]. Octanoyl-[acp] + Malonyl-[acyl-carrier protein] <=> 3-Oxodecanoyl-[acp] + CO2 + Acyl-carrier protein (R04960, EC 2.3.1.41). Catalysed by 3-oxoacyl-[acyl-carrier-protein] synthase I: BEN71_04885.
14. 3-Oxodecanoyl-[acp] => (3R)-3-Hydroxydecanoyl-[acyl-carrier protein]. (3R)-3-Hydroxydecanoyl-[acyl-carrier protein] + NADP+ <=> 3-Oxodecanoyl-[acp] + NADPH (R04534, EC 1.1.1.100). Catalysed by 3-oxoacyl-[acyl-carrier protein] reductase: fabG, BEN71_10565, BEN71_11880, BEN71_13615.
15. (3R)-3-Hydroxydecanoyl-[acyl-carrier protein] => trans-Dec-2-enoyl-[acp]. (3R)-3-Hydroxydecanoyl-[acyl-carrier protein] <=> trans-Dec-2-enoyl-[acp] + H2O (R04535, EC 4.2.1.59). Catalysed by 3-hydroxyacyl-[acyl-carrier-protein] dehydratase: fabZ.
16. trans-Dec-2-enoyl-[acp] => Decanoyl-[acp]. Decanoyl-[acp] + NAD+ <=> trans-Dec-2-enoyl-[acp] + NADH + H+ (R04961, EC 1.3.1.9). Catalysed by enoyl-[acyl-carrier protein] reductase I: BEN71_00110, BEN71_16215. Alternatively: Decanoyl-[acp] + NADP+ <=> trans-Dec-2-enoyl-[acp] + NADPH + H+ (R04962, EC 1.3.1.10). Catalysed by enoyl-[acyl-carrier protein] reductase I: BEN71_00110, BEN71_16215.
17. Decanoyl-[acp] + Malonyl-[acyl-carrier protein] => 3-Oxododecanoyl-[acp]. Decanoyl-[acp] + Malonyl-[acyl-carrier protein] <=> 3-Oxododecanoyl-[acp] + CO2 + Acyl-carrier protein (R04963, EC 2.3.1.41). Catalysed by 3-oxoacyl-[acyl-carrier-protein] synthase I: BEN71_04885.
18. 3-Oxododecanoyl-[acp] => (3R)-3-Hydroxydodecanoyl-[acyl-carrier protein]. (3R)-3-Hydroxydodecanoyl-[acyl-carrier protein] + NADP+ <=> 3-Oxododecanoyl-[acp] + NADPH + H+ (R04964, EC 1.1.1.100). Catalysed by 3-oxoacyl-[acyl-carrier protein] reductase: fabG, BEN71_10565, BEN71_11880, BEN71_13615.
19. (3R)-3-Hydroxydodecanoyl-[acyl-carrier protein] => trans-Dodec-2-enoyl-[acp]. (3R)-3-Hydroxydodecanoyl-[acyl-carrier protein] <=> trans-Dodec-2-enoyl-[acp] + H2O (R04965, EC 4.2.1.59). Catalysed by 3-hydroxyacyl-[acyl-carrier-protein] dehydratase: fabZ.
20. trans-Dodec-2-enoyl-[acp] => Dodecanoyl-[acyl-carrier protein]. Dodecanoyl-[acyl-carrier protein] + NAD+ <=> trans-Dodec-2-enoyl-[acp] + NADH + H+ (R04724, EC 1.3.1.9). Catalysed by enoyl-[acyl-carrier protein] reductase I: BEN71_00110, BEN71_16215. Alternatively: Dodecanoyl-[acyl-carrier protein] + NADP+ <=> trans-Dodec-2-enoyl-[acp] + NADPH + H+ (R04725, EC 1.3.1.10). Catalysed by enoyl-[acyl-carrier protein] reductase I: BEN71_00110, BEN71_16215.
21. Dodecanoyl-[acyl-carrier protein] + Malonyl-[acyl-carrier protein] => 3-Oxotetradecanoyl-[acp]. Dodecanoyl-[acyl-carrier protein] + Malonyl-[acyl-carrier protein] <=> 3-Oxotetradecanoyl-[acp] + CO2 + Acyl-carrier protein (R04726, EC 2.3.1.41). Catalysed by 3-oxoacyl-[acyl-carrier-protein] synthase I: BEN71_04885.
22. 3-Oxotetradecanoyl-[acp] => (3R)-3-Hydroxytetradecanoyl-[acyl-carrier protein]. (3R)-3-Hydroxytetradecanoyl-[acyl-carrier protein] + NADP+ <=> 3-Oxotetradecanoyl-[acp] + NADPH + H+ (R04566, EC 1.1.1.100). Catalysed by 3-oxoacyl-[acyl-carrier protein] reductase: fabG, BEN71_10565, BEN71_11880, BEN71_13615.
23. (3R)-3-Hydroxytetradecanoyl-[acyl-carrier protein] => trans-Tetradec-2-enoyl-[acp]. (3R)-3-Hydroxytetradecanoyl-[acyl-carrier protein] <=> trans-Tetradec-2-enoyl-[acp] + H2O (R04568, EC 4.2.1.59). Catalysed by 3-hydroxyacyl-[acyl-carrier-protein] dehydratase: fabZ.
24. trans-Tetradec-2-enoyl-[acp] => Tetradecanoyl-[acp]. Tetradecanoyl-[acp] + NAD+ <=> trans-Tetradec-2-enoyl-[acp] + NADH + H+ (R04966, EC 1.3.1.9). Catalysed by enoyl-[acyl-carrier protein] reductase I: BEN71_00110, BEN71_16215. Alternatively: Tetradecanoyl-[acp] + NADP+ <=> trans-Tetradec-2-enoyl-[acp] + NADPH + H+ (R04967, EC 1.3.1.10). Catalysed by enoyl-[acyl-carrier protein] reductase I: BEN71_00110, BEN71_16215.
25. Tetradecanoyl-[acp] + Malonyl-[acyl-carrier protein] => 3-Oxohexadecanoyl-[acp]. Tetradecanoyl-[acp] + Malonyl-[acyl-carrier protein] <=> 3-Oxohexadecanoyl-[acp] + CO2 + Acyl-carrier protein (R04968, EC 2.3.1.41). Catalysed by 3-oxoacyl-[acyl-carrier-protein] synthase I: BEN71_04885.
26. 3-Oxohexadecanoyl-[acp] => (3R)-3-Hydroxypalmitoyl-[acyl-carrier protein]. (3R)-3-Hydroxypalmitoyl-[acyl-carrier protein] + NADP+ <=> 3-Oxohexadecanoyl-[acp] + NADPH + H+ (R04543, EC 1.1.1.100). Catalysed by 3-oxoacyl-[acyl-carrier protein] reductase: fabG, BEN71_10565, BEN71_11880, BEN71_13615.
27. (3R)-3-Hydroxypalmitoyl-[acyl-carrier protein] => trans-Hexadec-2-enoyl-[acp]. (3R)-3-Hydroxypalmitoyl-[acyl-carrier protein] <=> trans-Hexadec-2-enoyl-[acp] + H2O (R04544, EC 4.2.1.59). Catalysed by 3-hydroxyacyl-[acyl-carrier-protein] dehydratase: fabZ.
28. trans-Hexadec-2-enoyl-[acp] => Hexadecanoyl-[acp]. Hexadecanoyl-[acp] + NAD+ <=> trans-Hexadec-2-enoyl-[acp] + NADH + H+ (R04969, EC 1.3.1.9). Catalysed by enoyl-[acyl-carrier protein] reductase I: BEN71_00110, BEN71_16215. Alternatively: Hexadecanoyl-[acp] + NADP+ <=> trans-Hexadec-2-enoyl-[acp] + NADPH + H+ (R04970, EC 1.3.1.10). Catalysed by enoyl-[acyl-carrier protein] reductase I: BEN71_00110, BEN71_16215.

beta-Oxidation (module M00087, complete in this genome)
1. Palmitoyl-CoA => trans-Hexadec-2-enoyl-CoA. Palmitoyl-CoA + FAD <=> trans-Hexadec-2-enoyl-CoA + FADH2 (R01279, EC 1.3.8.7, 1.3.8.8). Catalysed by acyl-CoA dehydrogenase: BEN71_09680, BEN71_10005, BEN71_15720, BEN71_15725; long-chain-acyl-CoA dehydrogenase: BEN71_07475, BEN71_07675, BEN71_16490.
2. trans-Hexadec-2-enoyl-CoA <=> (S)-3-Hydroxyhexadecanoyl-CoA. (S)-3-Hydroxyhexadecanoyl-CoA <=> trans-Hexadec-2-enoyl-CoA + H2O (R04738, EC 4.2.1.17). Catalysed by enoyl-CoA hydratase: BEN71_13040; 3-hydroxyacyl-CoA dehydrogenase / enoyl-CoA hydratase / 3-hydroxybutyryl-CoA epimerase: BEN71_15395; 3-hydroxyacyl-CoA dehydrogenase / enoyl-CoA hydratase / 3-hydroxybutyryl-CoA epimerase / enoyl-CoA isomerase: fadB (BEN71_01890).
3. (S)-3-Hydroxyhexadecanoyl-CoA <=> 3-Oxopalmitoyl-CoA. (S)-3-Hydroxyhexadecanoyl-CoA + NAD+ <=> 3-Oxopalmitoyl-CoA + NADH + H+ (R04737, EC 1.1.1.35). Catalysed by 3-hydroxyacyl-CoA dehydrogenase / enoyl-CoA hydratase / 3-hydroxybutyryl-CoA epimerase: BEN71_15395; 3-hydroxyacyl-CoA dehydrogenase / enoyl-CoA hydratase / 3-hydroxybutyryl-CoA epimerase / enoyl-CoA isomerase: fadB.
4. 3-Oxopalmitoyl-CoA <=> Tetradecanoyl-CoA + Acetyl-CoA. Tetradecanoyl-CoA + Acetyl-CoA <=> CoA + 3-Oxopalmitoyl-CoA (R03991, EC 2.3.1.16). Catalysed by acetyl-CoA acyltransferase: fadA (BEN71_01885), fadI (BEN71_08300).
5. Tetradecanoyl-CoA => trans-Tetradec-2-enoyl-CoA. Tetradecanoyl-CoA + FAD <=> trans-Tetradec-2-enoyl-CoA + FADH2 (R03990, EC 1.3.8.7, 1.3.8.8). Catalysed by acyl-CoA dehydrogenase: BEN71_09680, BEN71_10005, BEN71_15720, BEN71_15725; long-chain-acyl-CoA dehydrogenase: BEN71_07475, BEN71_07675, BEN71_16490.
6. trans-Tetradec-2-enoyl-CoA <=> (S)-3-Hydroxytetradecanoyl-CoA. (S)-3-Hydroxytetradecanoyl-CoA <=> trans-Tetradec-2-enoyl-CoA + H2O (R04740, EC 4.2.1.17). Catalysed by enoyl-CoA hydratase: BEN71_13040; 3-hydroxyacyl-CoA dehydrogenase / enoyl-CoA hydratase / 3-hydroxybutyryl-CoA epimerase: BEN71_15395; 3-hydroxyacyl-CoA dehydrogenase / enoyl-CoA hydratase / 3-hydroxybutyryl-CoA epimerase / enoyl-CoA isomerase: fadB.
7. (S)-3-Hydroxytetradecanoyl-CoA <=> 3-Oxotetradecanoyl-CoA. (S)-3-Hydroxytetradecanoyl-CoA + NAD+ <=> 3-Oxotetradecanoyl-CoA + NADH (R04739, EC 1.1.1.35). Catalysed by 3-hydroxyacyl-CoA dehydrogenase / enoyl-CoA hydratase / 3-hydroxybutyryl-CoA epimerase: BEN71_15395; 3-hydroxyacyl-CoA dehydrogenase / enoyl-CoA hydratase / 3-hydroxybutyryl-CoA epimerase / enoyl-CoA isomerase: fadB.
8. 3-Oxotetradecanoyl-CoA <=> Lauroyl-CoA + Acetyl-CoA. Lauroyl-CoA + Acetyl-CoA <=> CoA + 3-Oxotetradecanoyl-CoA (R03858, EC 2.3.1.16). Catalysed by acetyl-CoA acyltransferase: fadA, fadI.
9. Lauroyl-CoA => 2-trans-Dodecenoyl-CoA. Lauroyl-CoA + FAD <=> 2-trans-Dodecenoyl-CoA + FADH2 (R03857, EC 1.3.8.7, 1.3.8.8). Catalysed by acyl-CoA dehydrogenase: BEN71_09680, BEN71_10005, BEN71_15720, BEN71_15725; long-chain-acyl-CoA dehydrogenase: BEN71_07475, BEN71_07675, BEN71_16490.
10. 2-trans-Dodecenoyl-CoA <=> (S)-3-Hydroxydodecanoyl-CoA. (S)-3-Hydroxydodecanoyl-CoA <=> 2-trans-Dodecenoyl-CoA + H2O (R04170, EC 4.2.1.17). Catalysed by enoyl-CoA hydratase: BEN71_13040; 3-hydroxyacyl-CoA dehydrogenase / enoyl-CoA hydratase / 3-hydroxybutyryl-CoA epimerase: BEN71_15395; 3-hydroxyacyl-CoA dehydrogenase / enoyl-CoA hydratase / 3-hydroxybutyryl-CoA epimerase / enoyl-CoA isomerase: fadB.
11. (S)-3-Hydroxydodecanoyl-CoA <=> 3-Oxododecanoyl-CoA. (S)-3-Hydroxydodecanoyl-CoA + NAD+ <=> 3-Oxododecanoyl-CoA + NADH + H+ (R04741, EC 1.1.1.35). Catalysed by 3-hydroxyacyl-CoA dehydrogenase / enoyl-CoA hydratase / 3-hydroxybutyryl-CoA epimerase: BEN71_15395; 3-hydroxyacyl-CoA dehydrogenase / enoyl-CoA hydratase / 3-hydroxybutyryl-CoA epimerase / enoyl-CoA isomerase: fadB.
12. 3-Oxododecanoyl-CoA <=> Decanoyl-CoA + Acetyl-CoA. Decanoyl-CoA + Acetyl-CoA <=> CoA + 3-Oxododecanoyl-CoA (R04742, EC 2.3.1.16). Catalysed by acetyl-CoA acyltransferase: fadA, fadI.
13. Decanoyl-CoA => trans-Dec-2-enoyl-CoA. Decanoyl-CoA + FAD <=> trans-Dec-2-enoyl-CoA + FADH2 (R04754, EC 1.3.8.7, 1.3.8.8). Catalysed by acyl-CoA dehydrogenase: BEN71_09680, BEN71_10005, BEN71_15720, BEN71_15725; long-chain-acyl-CoA dehydrogenase: BEN71_07475, BEN71_07675, BEN71_16490.
14. trans-Dec-2-enoyl-CoA <=> (S)-Hydroxydecanoyl-CoA. (S)-Hydroxydecanoyl-CoA <=> trans-Dec-2-enoyl-CoA + H2O (R04744, EC 4.2.1.17). Catalysed by enoyl-CoA hydratase: BEN71_13040; 3-hydroxyacyl-CoA dehydrogenase / enoyl-CoA hydratase / 3-hydroxybutyryl-CoA epimerase: BEN71_15395; 3-hydroxyacyl-CoA dehydrogenase / enoyl-CoA hydratase / 3-hydroxybutyryl-CoA epimerase / enoyl-CoA isomerase: fadB.
15. (S)-Hydroxydecanoyl-CoA <=> 3-Oxodecanoyl-CoA. Reaction R04743. No gene is listed for this step.
16. 3-Oxodecanoyl-CoA <=> Octanoyl-CoA + Acetyl-CoA. Octanoyl-CoA + Acetyl-CoA <=> CoA + 3-Oxodecanoyl-CoA (R03778, EC 2.3.1.16). Catalysed by acetyl-CoA acyltransferase: fadA, fadI.
17. Octanoyl-CoA => trans-Oct-2-enoyl-CoA. Octanoyl-CoA + FAD <=> trans-Oct-2-enoyl-CoA + FADH2 (R03777, EC 1.3.8.7, 1.3.8.8). Catalysed by acyl-CoA dehydrogenase: BEN71_09680, BEN71_10005, BEN71_15720, BEN71_15725; long-chain-acyl-CoA dehydrogenase: BEN71_07475, BEN71_07675, BEN71_16490.
18. trans-Oct-2-enoyl-CoA <=> (S)-3-Hydroxyoctanoyl-CoA. (S)-3-Hydroxyoctanoyl-CoA <=> trans-Oct-2-enoyl-CoA + H2O (R04746, EC 4.2.1.17). Catalysed by enoyl-CoA hydratase: BEN71_13040; 3-hydroxyacyl-CoA dehydrogenase / enoyl-CoA hydratase / 3-hydroxybutyryl-CoA epimerase: BEN71_15395; 3-hydroxyacyl-CoA dehydrogenase / enoyl-CoA hydratase / 3-hydroxybutyryl-CoA epimerase / enoyl-CoA isomerase: fadB.
19. (S)-3-Hydroxyoctanoyl-CoA <=> 3-Oxooctanoyl-CoA. (S)-3-Hydroxyoctanoyl-CoA + NAD+ <=> 3-Oxooctanoyl-CoA + NADH + H+ (R04745, EC 1.1.1.35). Catalysed by 3-hydroxyacyl-CoA dehydrogenase / enoyl-CoA hydratase / 3-hydroxybutyryl-CoA epimerase: BEN71_15395; 3-hydroxyacyl-CoA dehydrogenase / enoyl-CoA hydratase / 3-hydroxybutyryl-CoA epimerase / enoyl-CoA isomerase: fadB.
20. 3-Oxooctanoyl-CoA <=> Hexanoyl-CoA + Acetyl-CoA. Hexanoyl-CoA + Acetyl-CoA <=> CoA + 3-Oxooctanoyl-CoA (R04747, EC 2.3.1.16). Catalysed by acetyl-CoA acyltransferase: fadA, fadI.
21. Hexanoyl-CoA => trans-Hex-2-enoyl-CoA. Hexanoyl-CoA + FAD <=> trans-Hex-2-enoyl-CoA + FADH2 (R04751, EC 1.3.8.7, 1.3.8.8). Catalysed by acyl-CoA dehydrogenase: BEN71_09680, BEN71_10005, BEN71_15720, BEN71_15725; long-chain-acyl-CoA dehydrogenase: BEN71_07475, BEN71_07675, BEN71_16490.
22. trans-Hex-2-enoyl-CoA <=> (S)-Hydroxyhexanoyl-CoA. (S)-Hydroxyhexanoyl-CoA <=> trans-Hex-2-enoyl-CoA + H2O (R04749, EC 4.2.1.17). Catalysed by enoyl-CoA hydratase: BEN71_13040; 3-hydroxyacyl-CoA dehydrogenase / enoyl-CoA hydratase / 3-hydroxybutyryl-CoA epimerase: BEN71_15395; 3-hydroxyacyl-CoA dehydrogenase / enoyl-CoA hydratase / 3-hydroxybutyryl-CoA epimerase / enoyl-CoA isomerase: fadB.
23. (S)-Hydroxyhexanoyl-CoA <=> 3-Oxohexanoyl-CoA. (S)-Hydroxyhexanoyl-CoA + NAD+ <=> 3-Oxohexanoyl-CoA + NADH + H+ (R04748, EC 1.1.1.35). Catalysed by 3-hydroxyacyl-CoA dehydrogenase / enoyl-CoA hydratase / 3-hydroxybutyryl-CoA epimerase: BEN71_15395; 3-hydroxyacyl-CoA dehydrogenase / enoyl-CoA hydratase / 3-hydroxybutyryl-CoA epimerase / enoyl-CoA isomerase: fadB.
24. 3-Oxohexanoyl-CoA <=> Butanoyl-CoA + Acetyl-CoA. Acetyl-CoA + Butanoyl-CoA <=> CoA + 3-Oxohexanoyl-CoA (R01177, EC 2.3.1.16, 2.3.1.9). Catalysed by acetyl-CoA C-acetyltransferase: BEN71_04140, BEN71_07970, BEN71_11885, BEN71_15400; acetyl-CoA acyltransferase: fadA, fadI.
25. Butanoyl-CoA <=> Crotonoyl-CoA. Butanoyl-CoA + FAD <=> FADH2 + Crotonoyl-CoA (R01175, EC 1.3.8.7). Catalysed by acyl-CoA dehydrogenase: BEN71_09680, BEN71_10005, BEN71_15720, BEN71_15725.
26. Crotonoyl-CoA <=> (S)-3-Hydroxybutanoyl-CoA. (S)-3-Hydroxybutanoyl-CoA <=> Crotonoyl-CoA + H2O (R03026, EC 4.2.1.17). Catalysed by enoyl-CoA hydratase: BEN71_13040; 3-hydroxyacyl-CoA dehydrogenase / enoyl-CoA hydratase / 3-hydroxybutyryl-CoA epimerase: BEN71_15395; 3-hydroxyacyl-CoA dehydrogenase / enoyl-CoA hydratase / 3-hydroxybutyryl-CoA epimerase / enoyl-CoA isomerase: fadB.
27. (S)-3-Hydroxybutanoyl-CoA <=> Acetoacetyl-CoA. (S)-3-Hydroxybutanoyl-CoA + NAD+ <=> Acetoacetyl-CoA + NADH + H+ (R01975, EC 1.1.1.35). Catalysed by 3-hydroxyacyl-CoA dehydrogenase / enoyl-CoA hydratase / 3-hydroxybutyryl-CoA epimerase: BEN71_15395; 3-hydroxyacyl-CoA dehydrogenase / enoyl-CoA hydratase / 3-hydroxybutyryl-CoA epimerase / enoyl-CoA isomerase: fadB.
28. Acetoacetyl-CoA <=> Acetyl-CoA. 2 Acetyl-CoA <=> CoA + Acetoacetyl-CoA (R00238, EC 2.3.1.16, 2.3.1.9). Catalysed by acetyl-CoA C-acetyltransferase: BEN71_04140, BEN71_07970, BEN71_11885, BEN71_15400; acetyl-CoA acyltransferase: fadA, fadI.

Fatty acid biosynthesis, initiation (module M00082, partly present)
1. Acetyl-CoA => Malonyl-CoA. ATP + Acetyl-CoA + HCO3- <=> ADP + Orthophosphate + Malonyl-CoA (R00742, EC 6.4.1.2). Catalysed by acetyl-CoA carboxylase, biotin carboxylase subunit: accC (BEN71_09330); acetyl-CoA carboxylase carboxyl transferase subunit alpha: BEN71_04105; acetyl-CoA carboxylase carboxyl transferase subunit beta: BEN71_15365; acetyl-CoA carboxylase biotin carboxyl carrier protein: BEN71_09335.
2. Malonyl-CoA => Malonyl-[acyl-carrier protein]. Malonyl-CoA + Acyl-carrier protein <=> CoA + Malonyl-[acyl-carrier protein] (R01626, EC 2.3.1.39). Catalysed by [acyl-carrier-protein] S-malonyltransferase: fabD (BEN71_04275), mdcH (BEN71_18320).
3. From the substrate of step 1: Acetyl-CoA => Acetyl-[acyl-carrier protein]. Reaction R01624. No gene is listed for this step.
4. Acetyl-[acyl-carrier protein] + Malonyl-[acyl-carrier protein] => Acetoacetyl-[acp]. Reaction R04355 (BEN71_04885), as in step 1 of module M00083.

Further reactions
* Hexadecanoic acid => Palmitoyl-CoA. ATP + Hexadecanoic acid + CoA <=> AMP + Palmitoyl-CoA + Diphosphate (R01280, EC 6.2.1.3). Catalysed by long-chain-fatty-acid---CoA ligase: BEN71_12795, BEN71_17670.
* Hexadecanoyl-[acp] => 3-Oxostearoyl-[acp]. Hexadecanoyl-[acp] + Malonyl-[acyl-carrier protein] <=> 3-Oxostearoyl-[acp] + Acyl-carrier protein + CO2 (R07762, EC 2.3.1.41). Catalysed by 3-oxoacyl-[acyl-carrier-protein] synthase I: BEN71_04885.
* 3-Oxostearoyl-[acp] => (3R)-3-Hydroxyoctadecanoyl-[acyl-carrier protein]. 3-Oxostearoyl-[acp] + NADPH + H+ <=> (3R)-3-Hydroxyoctadecanoyl-[acyl-carrier protein] + NADP+ (R07763, EC 1.1.1.100). Catalysed by 3-oxoacyl-[acyl-carrier protein] reductase: fabG, BEN71_10565, BEN71_11880, BEN71_13615.
* (3R)-3-Hydroxyoctadecanoyl-[acyl-carrier protein] => (2E)-Octadecenoyl-[acp]. (3R)-3-Hydroxyoctadecanoyl-[acyl-carrier protein] <=> (2E)-Octadecenoyl-[acp] + H2O (R07764, EC 2.3.1.-, 4.2.1.-). Catalysed by 3-hydroxyacyl-[acyl-carrier-protein] dehydratase: fabZ.
* (2E)-Octadecenoyl-[acp] => Octadecanoyl-[acyl-carrier protein]. (2E)-Octadecenoyl-[acp] + NADH + H+ <=> Octadecanoyl-[acyl-carrier protein] + NAD+ (R07765, EC 1.3.1.9). Catalysed by enoyl-[acyl-carrier protein] reductase I: BEN71_00110, BEN71_16215.
* Links Stearoyl-CoA and Oleoyl-CoA. Stearoyl-CoA + 2 Ferrocytochrome b5 + Oxygen + 2 H+ <=> Oleoyl-CoA + 2 Ferricytochrome b5 + 2 H2O (R02222, EC 1.14.19.1). Catalysed by stearoyl-CoA desaturase (Delta-9 desaturase): BEN71_15900.
* Links Stearoyl-CoA and Oleoyl-CoA. Stearoyl-CoA + NADPH + H+ + Oxygen <=> Oleoyl-CoA + NADP+ + 2 H2O (R12048, EC 1.14.19.-). Catalysed by NADPH-dependent stearoyl-CoA 9-desaturase: BEN71_12770, BEN71_18595; stearoyl-CoA 9-desaturase NADPH oxidoreductase: BEN71_12775, BEN71_18600.

Modules complete in this genome
* beta-Oxidation, acyl-CoA synthesis (M00086)
* Fatty acid biosynthesis, elongation (M00083)
* beta-Oxidation (M00087)
